iLB1027_lipid (pwendering/respiration_modelling): Cofactor biosynthesis: Nicotinate and Nicotinamide metabolism
Organism: an organism or community that the file does not name
11 reactions and 11 genes.

reaction | equation | compartment | EC | gene rule | PMID
NAD(P) transhydrogenase (AB-specific) | H+ [cytoplasm] + NADP+ [mitochondrion] + NADH [mitochondrion] => H+ [mitochondrion] + NADPH [mitochondrion] + NAD+ [mitochondrion] | several | 1.6.1.2 | (309300 and 301531) or (311549) | -
NAD kinase | ATP + NAD+ => H+ + NADP+ + ADP | chloroplast | 2.7.1.23 | 303970 | -
NAD(P) transhydrogenase (AB-specific) | NADPH + NAD+ => NADP+ + NADH | cytoplasm | 1.6.1.2 | Phatr_10581 | -
L-aspartate:oxygen oxidoreductase | NAD+ + L-Aspartate => H+ + NADH + Iminoaspartate | mitochondrion | 1.4.3.16 | 303177 | -
Quinolinate synthase | Dihydroxyacetone phosphate + Iminoaspartate => H+ + 2 H2O + Phosphate + Quinolinate | mitochondrion | 2.5.1.72 | 310711 | -
Nicotinate-nucleotide diphosphorylase (carboxylating) | 2 H+ + 5-Phospho-alpha-D-ribose 1-diphosphate + Quinolinate => Diphosphate + CO2 + Nicotinate D-ribonucleotide | cytoplasm | 2.4.2.19 | 301178 | -
Nicotinate-nucleotide adenylyltransferase | H+ + ATP + Nicotinate D-ribonucleotide => Diphosphate + Deamino-NAD+ | cytoplasm | 2.7.7.18 | - | -
Deaminido NAD diphosphatase | H2O + Deamino-NAD+ => 2 H+ + AMP + Nicotinate D-ribonucleotide | cytoplasm | 3.6.1.9 | 309267 | -
NAD synthase (glutamine-hydrolysing) | H2O + ATP + L-Glutamine + Deamino-NAD+ => H+ + NAD+ + Diphosphate + AMP + L-Glutamate | cytoplasm | 6.3.5.1 | 301802 | -
NAD(P) transhydrogenase (B-specific) | NADPH + NAD+ <=> NADP+ + NADH | chloroplast | 1.6.1.1 | 305950 | -
NAD kinase | ATP + NAD+ => H+ + NADP+ + ADP | mitochondrion | 2.7.1.23 | 303970 | -